EMBL GEMs Terrisporobacter glycolicus ATCC 14880 DSM 1288: Aromatic Compound degradation
Organism: Terrisporobacter glycolicus ATCC 14880 DSM 1288
4 reactions and 3 genes.
The model file names no subsystems; reactions are grouped by the subsystem or pathway that their identifiers have in BiGG, VMH, KEGG or MetaCyc, so a group may be only a fragment of its pathway.

reaction | equation | compartment | EC | gene rule | PMID
BSCT: Benzoylsuccinyl-CoA thiolase | CoA + 4 H+ + O-Succinylbenzoyl-CoA <=> Succinyl-CoA + Benzoyl-CoA | cytosol | - | - | -
SUCBZT1: Succinyl:benzoate CoA transferase | 4 H+ + Succinyl-CoA + Benzoate <=> Succinate + Benzoyl-CoA | cytosol | - | - | -
SUCBZT2: Succinyl:4-hydroxybenzoate CoA transferase | 4-Hydroxybenzoate + Succinyl-CoA <=> Succinate + 4 hydroxybenoyl CoA | cytosol | - | - | -
4HBZR: 4-hydroxybenzoylCoA reducatse | 6 H+ + 4 hydroxybenoyl CoA + Ferredoxin (reduced form 4:2) => H2O + Benzoyl-CoA + Ferredoxin (oxidized form 4:2) | cytosol | - | WP_018590509.1 and WP_018590510.1 and WP_018590511.1 | -